Pathway: Bacterial secretion system - Pseudomonas sp. Stari2
KEGG pathway psdt03070
Organism: Pseudomonas sp. Stari2 (Prokaryotes > Bacteria > other Gammaproteobacteria > Pseudomonas)
Projected from a reference pathway through KEGG orthologs, so not all of it need apply to this organism.
Only part of this genome's gene assignments is listed here.
Class: Environmental Information Processing > Membrane transport

## Genes
* gspH (NH234_13590): general secretion pathway protein H [K02457]
* gspI (NH234_13645): general secretion pathway protein I [K02458]
* gspK (NH234_13655): general secretion pathway protein K [K02460]
* gspL (NH234_13660): general secretion pathway protein L [K02461]
* secA (NH234_23375): preprotein translocase subunit SecA [K03070; EC 7.4.2.8]
* secB (NH234_02605): preprotein translocase subunit SecB [K03071]
* secE (NH234_26855): preprotein translocase subunit SecE [K03073]
* secF (NH234_24355): preprotein translocase subunit SecF [K03074]
* secG (NH234_04810): preprotein translocase subunit SecG [K03075]
* secY (NH234_26690): preprotein translocase subunit SecY [K03076]
* ffh (NH234_06110): signal recognition particle subunit SRP54 [K03106; EC 3.6.5.4]
* ftsY (NH234_28090): fused signal recognition particle receptor [K03110]
* tatB (NH234_02825): sec-independent protein translocase protein TatB [K03117]
* tatC (NH234_02820): sec-independent protein translocase protein TatC [K03118]
* yajC (NH234_24365): preprotein translocase subunit YajC [K03210]
* yidC (NH234_00950): YidC/Oxa1 family membrane protein insertase [K03217]
* tssM (NH234_00330): type VI secretion system membrane subunit TssM [K11891]
* tssJ (NH234_00345): type VI secretion system protein VasD [K11906]
* tssH (NH234_00365): type VI secretion system protein VasG [K11907]
* tssH (NH234_18375): type VI secretion system protein VasG [K11907]
